One subsystem of Model Exported from COBRA Toolbox (hongzhonglu/yeast_GEM_multi_omics_analysis), a genome-scale metabolic model of Saccharomyces cerevisiae S288C: 14 reactions and 20 genes.

1. phosphoglucomutase
   D-glucose 6-phosphate <-> D-glucose 1-phosphate  (cytoplasm)
   Genes: PGM2 [YMR105C] or PGM1 [YKL127W]

2. phosphopentomutase
   alpha-D-ribose 1-phosphate(2-) <-> ribose-5-phosphate  (cytoplasm)
   Genes: PGM1 [YKL127W] or PGM2 [YMR105C] or PRM15 [YMR278W]

3. phosphoribosylpyrophosphate synthetase
   ATP + ribose-5-phosphate -> AMP + H+ + PRPP  (cytoplasm)
   Genes: (PRS1 [YKL181W] and PRS2 [YER099C]) or (PRS1 [YKL181W] and PRS3 [YHL011C]) or (PRS1 [YKL181W] and PRS4 [YBL068W]) or (PRS2 [YER099C] and PRS5 [YOL061W]) or (PRS4 [YBL068W] and PRS5 [YOL061W])

4. ribose-5-phosphate isomerase
   D-ribulose 5-phosphate <-> ribose-5-phosphate  (cytoplasm)
   Genes: RKI1 [YOR095C]

5. transketolase 1
   D-xylulose 5-phosphate + ribose-5-phosphate <-> glyceraldehyde 3-phosphate + sedoheptulose 7-phosphate  (cytoplasm)
   Genes: TKL2 [YBR117C] or TKL1 [YPR074C]

6. transaldolase
   glyceraldehyde 3-phosphate + sedoheptulose 7-phosphate <-> D-erythrose 4-phosphate + D-fructose 6-phosphate  (cytoplasm)
   Genes: NQM1 [YGR043C] or TAL1 [YLR354C]

7. transketolase 2
   D-erythrose 4-phosphate + D-xylulose 5-phosphate <-> D-fructose 6-phosphate + glyceraldehyde 3-phosphate  (cytoplasm)
   Genes: TKL2 [YBR117C] or TKL1 [YPR074C]

8. D-Gluconate:NADP+ 5-oxidoreductase
   H+ + NADPH + 5-dehydro-D-gluconate -> NADP(+) + D-gluconate  (cytoplasm)

9. glucose 6-phosphate dehydrogenase
   D-glucose 6-phosphate + NADP(+) -> 6-O-phosphono-D-glucono-1,5-lactone + H+ + NADPH  (cytoplasm)
   Genes: ZWF1 [YNL241C]

10. 6-phosphogluconolactonase
   6-O-phosphono-D-glucono-1,5-lactone + H2O -> 6-phospho-D-gluconate + H+  (cytoplasm)
   Genes: SOL4 [YGR248W] or SOL3 [YHR163W]

11. phosphogluconate dehydrogenase
   6-phospho-D-gluconate + NADP(+) -> CO2 + D-ribulose 5-phosphate + NADPH  (cytoplasm)
   Genes: GND2 [YGR256W] or GND1 [YHR183W]

12. ribulose 5-phosphate 3-epimerase
   D-ribulose 5-phosphate <-> D-xylulose 5-phosphate  (cytoplasm)
   Genes: RPE1 [YJL121C]

13. ATP:D-Gluconate 6-phosphotransferase
   ATP + D-gluconate <-> 6-phospho-D-gluconate + ADP + H+  (cytoplasm)
   Genes: YDR248C
   Note: added after new annotation (PR #142)

14. 6-phosphogluconate phosphatase
   6-phospho-D-gluconate + H2O -> phosphate + D-gluconate  (cytoplasm)
   Note: metabolites observed in metabolomics data (PR #156) | model.S(610,3928) curated (PR #222)

Genes: SOL4, SOL3, ZWF1, PGM2, PGM1, GND2, GND1, PRM15, PRS1, PRS2, PRS3, PRS4, PRS5, RKI1, RPE1, NQM1, TAL1, TKL2, TKL1, YDR248C

Subsystem: Pentose phosphate pathway